Energy Metabolism in Parapedobacter koreensis Jip14
Subsystem of EMBL GEMs Parapedobacter koreensis Jip14, a genome-scale metabolic model of Parapedobacter koreensis Jip14. It holds 5 reactions and 4 genes.
The model file names no subsystems; reactions are grouped by the subsystem or pathway that their identifiers have in BiGG, VMH, KEGG or MetaCyc, so a group may be only a fragment of its pathway.

- 2 Fe3+ [extracellular space] + Ubiquinol [cytosol] → 2 Fe2+ [extracellular space] + 2 H+ [extracellular space] + Ubiquinone [cytosol]. Quinon:iron(III) oxidoreductase, no gene assigned.
- 2 Flavodoxin reduced + H+ + NADH + 2 NADP+ ⇌ 2 Flavodoxin semi oxidized + NAD+ + 2 NADPH in the cytosol. Flavodoxin : nadp reductase, no gene assigned.
- Ferrocytochrome c C42H53FeN8O6S2 + Ferricytochrome c ⇌ Ferricytochrome b + Ferrocytochrome C in the cytosol. Cytochrome b Cytochrome c electron transfer, encoded by WP_090606037.1.
- Menaquinol 8 [cytosol] + 2 Ferricytochrome b [cytosol] → Menaquinone 8 [cytosol] + 2 H+ [periplasm] + 2 Ferrocytochrome c C42H53FeN8O6S2 [cytosol]. Cytochrome b Menaquinone oxidoreductase, no gene assigned.
- 2 H+ [cytosol] + H2 [cytosol] + Menaquinone 8 [cytosol] → Menaquinol 8 [cytosol] + 2 H+ [extracellular space]. Hydrogenase (menaquinone8: 2 protons), encoded by WP_090608751.1 and WP_090608753.1 and WP_090608755.1.